Cofactor and Prosthetic Group Metabolism in Escherichia coli (genome 562.58215)
Subsystem of BiGGr 562_58215, a genome-scale metabolic model of Escherichia coli (genome 562.58215). It holds 5 reactions and 7 genes.
The model file names no subsystems; reactions are grouped by the subsystem or pathway that their identifiers have in BiGG, VMH, KEGG or MetaCyc, so a group may be only a fragment of its pathway.

1. riboflavin synthase (RBFSa_1)
   5-amino-6-(D-ribitylamino)uracil + (2S)-2-hydroxy-3-oxobutyl phosphate(2-) → 6,7-dimethyl-8-(1-D-ribityl)lumazine + 2 H2O + phosphate  (cytosol)
   Genes: MILNIBAC_01750

2. pyridoxal kinase (PYDXK_1)
   ATP(4-) + pyridoxal → ADP(3-) + hydron + pyridoxal 5'-phosphate(2-)  (cytosol)
   Genes: MILNIBAC_04112 or MILNIBAC_00506

3. superoxide dismutase (SPODM_1)
   2 hydron + 2 superoxide → hydrogen peroxide + dioxygen  (cytosol)
   Genes: MILNIBAC_02611 or MILNIBAC_00486

4. hydroxyethylthiazole kinase (HETZK_1)
   5-(2-hydroxyethyl)-4-methylthiazole + ATP(4-) → 4-methyl-5-(2-phosphonatooxyethyl)thiazole(2-) + ADP(3-) + hydron  (cytosol)
   Genes: MILNIBAC_04407

5. phosphopantothenate-cysteine ligase (PPNCL2_1)
   (R)-4'-phosphonatopantothenate(3-) + CTP(4-) + L-cysteine zwitterion → N-[(R)-4-phosphonatopantothenoyl]-L-cysteinate(3-) + cytidine 5'-monophosphate(2-) + hydron + diphosphate(3-)  (cytosol)
   Genes: MILNIBAC_02902